Pathway: Mycolic acid biosynthesis - Chlamydia trachomatis L2b/Canada1
KEGG pathway ctlc00074
Organism: Chlamydia trachomatis L2b/Canada1 (Prokaryotes > Bacteria > Chlamydiota > Chlamydia)
Derived from the reference map by orthology, which does not show that the pathway is active here.
Class: Metabolism > Lipid metabolism

[Reactions]
- Malonyl-CoA + Acyl-carrier protein => Malonyl-[acyl-carrier protein]. Malonyl-CoA + Acyl-carrier protein <=> CoA + Malonyl-[acyl-carrier protein] (R01626, EC 2.3.1.39). Catalysed by [acyl-carrier-protein] S-malonyltransferase: L2BCAN1_00245.
- Apo-[acyl-carrier protein] => Acyl-carrier protein. CoA + Apo-[acyl-carrier protein] <=> Adenosine 3',5'-bisphosphate + Acyl-carrier protein (R01625, EC 2.7.8.7). Catalysed by holo-[acyl-carrier protein] synthase: L2BCAN1_00103.

[Other genes on the map]
- L2BCAN1_00243: acyl carrier protein [K02078]
